AGORA2 Sarcina nov ERR1022347, a genome-scale metabolic model of Sarcina nov ERR1022347: subsystems with one or two reactions

Tyrosine metabolism
1. 5 carboxy 2 oxohept 3 enedioate decarboxylation, EC 4.1.1.68
   5-Carboxy-2-oxohept-3-enedioate + H+ → 2-Hydroxyhepta-2-4-dienedioate + CO2  (cytosol)
   Genes: ERR1022347.contigs.RAST.CDS.2477
2. Tyrosine Transaminase, EC 2.6.1.1, 2.6.1.5, 2.6.1.57, 2.6.1.9
   2-Oxoglutarate + L-tyrosine ⇌ 3-(4-hydroxyphenyl)pyruvate + L-glutamate  (cytosol)
   Genes: ERR1022347.contigs.RAST.CDS.929 or ERR1022347.contigs.RAST.CDS.1187 or ERR1022347.contigs.RAST.CDS.1476

Tryptophan metabolism
1. Acetyl Coenzyme A C-Acetyltransferase, EC 2.3.1.9
   2 Acetyl-CoA ⇌ Acetoacetyl-CoA + CoA  (cytosol)
   Genes: ERR1022347.contigs.RAST.CDS.1714 or ERR1022347.contigs.RAST.CDS.1714

Ascorbate and aldarate metabolism
1. L-ascorbate 6-phosphate lactonase, EC 3.1.1.-
   L-ascorbate-6-phosphate + H2O → 3-keto-L-gulonate-6-phosphate + H+  (cytosol)
   Genes: ERR1022347.contigs.RAST.CDS.2889

Others
1. NG,NG-Dimethyl-L-arginine dimethylamidohydrolase, EC 3.5.3.18
   NG,NG-Dimethyl-L-arginine + H2O ⇌ L-citrulline + Dimethylamine  (cytosol)
   Genes: ERR1022347.contigs.RAST.CDS.953
2. Peptide-methionine thioredoxin-disulfide S-oxidoreductase
   H2O + Peptide-L-methionine + Oxidized thioredoxin ⇌ Peptide-L-methionine (R)-S-oxide + Reduced thioredoxin  (cytosol)
   Genes: ERR1022347.contigs.RAST.CDS.2118

Sulfur metabolism
1. Sulfite reductase (ferredoxin), EC 1.8.7.1
   3 Oxidized ferredoxin + 3 H2O + Hydrogen sulfide ⇌ 3 Reduced ferredoxin + 2 H+ + Sulfite  (cytosol)
   Genes: ERR1022347.contigs.RAST.CDS.1094
2. Thioredoxin reductase (EC 1.8.1.9)
   H+ + NADPH + Oxidized thioredoxin ⇌ NADP+ + Reduced thioredoxin  (cytosol)
   Genes: ERR1022347.contigs.RAST.CDS.779 or ERR1022347.contigs.RAST.CDS.248

Nucleotide sugar metabolism
1. Glucose-1-Phosphate Thymidylyltransferase, EC 2.7.7.24
   dTTP + D-Glucose 1-phosphate + H+ → dTDP-glucose(2-) + Diphosphate  (cytosol)
   Genes: ERR1022347.contigs.RAST.CDS.156 or ERR1022347.contigs.RAST.CDS.287
2. DTDPglucose 4, 6-Dehydratase, EC 4.2.1.46
   dTDP-glucose(2-) → dTDP-4-dehydro-6-deoxy-alpha-D-glucose(2-) + H2O  (cytosol)
   Genes: ERR1022347.contigs.RAST.CDS.2932 or ERR1022347.contigs.RAST.CDS.1141

tRNA Charging
1. glutamyl-tRNA reductase, EC 1.2.1.70
   L-Glutamyl-tRNA(Glu) + H+ + NADPH → L-Glutamate 1-semialdehyde + NADP+ + tRNA (Glu)  (cytosol)
   Genes: ERR1022347.contigs.RAST.CDS.1949
2. Glutamyl-tRNA synthetase, EC 6.1.1.17
   ATP + L-glutamate + tRNA (Glu) → AMP + L-Glutamyl-tRNA(Glu) + Diphosphate  (cytosol)
   Genes: ERR1022347.contigs.RAST.CDS.2332

Miscellaneous
1. Carboxylic Acid Dissociation, EC 4.2.1.1
   CO2 + H2O ⇌ H+ + Bicarbonate  (cytosol)
   Genes: ERR1022347.contigs.RAST.CDS.871

Histidine metabolism
1. histidinol-phosphatase, EC 3.1.3.15
   H2O + L-Histidinol phosphate → L-Histidinol + phosphate  (cytosol)
   Genes: ERR1022347.contigs.RAST.CDS.2730 or ERR1022347.contigs.RAST.CDS.2274
2. Imidazole Acetaldeyde Dehydrogenase, EC 1.2.1.3
   H2O + imidazole-4-acetaldehyde + NAD+ → 2 H+ + imidazol-4-ylacetate + NADH  (cytosol)
   Genes: ERR1022347.contigs.RAST.CDS.734

Biosynthesis of siderophore group nonribosomal peptides
1. isochorismatase, EC 3.3.2.1
   H2O + Isochorismate → 2,3-Dihydro-2,3-dihydroxybenzoate + Pyruvate  (cytosol)
   Genes: ERR1022347.contigs.RAST.CDS.464
2. Isochorismate pyruvate-lyase (salicylate-forming), EC 4.1.99.-
   Isochorismate → Pyruvate + Salicylic acid, o-Hydroxybenzoic acid  (cytosol)
   Genes: ERR1022347.contigs.RAST.CDS.2817

Naphthalene degradation
1. Spore photoproduct lyase (EC 4.1.99.-)
   2-Methylnaphthalene + Fumarate → Naphthyl-2-methyl-succinic acid  (cytosol)
   Genes: ERR1022347.contigs.RAST.CDS.2817

Oxidative phosphorylation
1. Inorganic Diphosphatase, EC 3.6.1.1
   H2O + Diphosphate → H+ + 2 phosphate  (cytosol)
   Genes: ERR1022347.contigs.RAST.CDS.1496 or ERR1022347.contigs.RAST.CDS.1575

Selenoamino acid metabolism
1. Selenophosphate Synthase, EC 2.7.9.3
   ATP + H2O + Selenide → AMP + phosphate + Selenophosphate  (cytosol)
   Genes: ERR1022347.contigs.RAST.CDS.1637

ROS detoxification
1. Superoxide Dismutase, EC 1.15.1.1
   2 H+ + 2 superoxide → Hydrogen peroxide + O2  (cytosol)
   Genes: ERR1022347.contigs.RAST.CDS.94
2. hydrogen peroxide reductase (thioredoxin), EC 1.11.1.7
   Hydrogen peroxide + Reduced thioredoxin → 2 H2O + Oxidized thioredoxin  (cytosol)
   Genes: ERR1022347.contigs.RAST.CDS.2804 or ERR1022347.contigs.RAST.CDS.780

Unassigned
1. ATP:(R)-Glycerate 3-Phosphotransferase Ec:2.7.1.31
   ATP + D-glycerate → 3-Phospho-D-glycerate + ADP + H+  (cytosol)
   Genes: ERR1022347.contigs.RAST.CDS.2671